blankName (saracardoso/Metabolic_Models): Beta oxidation of even-chain fatty acids (peroxisomal)
Organism: Homo sapiens
50 reactions and 9 genes.

reaction | equation | compartment | EC | gene rule | PMID
MAR03053 | 12,15,18,21-tetracosatetraenoyl-CoA + 11 CoA + 11 H2O + 11 NAD+ + 7 O2 => 12 acetyl-CoA + 11 H+ + 7 H2O2 + 11 NADH | peroxisome | - | - | -
MAR03054 | (9Z,12Z,15Z,18Z,21Z)-tetracosapentaenoyl-CoA + 11 CoA + 11 H2O + 11 NAD+ + 6 O2 => 12 acetyl-CoA + 11 H+ + 6 H2O2 + 11 NADH | peroxisome | - | - | - Closed in the default model.
MAR03055 | (9Z,12Z,15Z,18Z)-tetracosatetraenoyl-CoA + 11 CoA + 11 H2O + 11 NAD+ + 11 O2 => 12 acetyl-CoA + 3 H+ + 11 H2O2 + 11 NADH | peroxisome | - | - | - Closed in the default model.
MAR03057 | hexacosanoyl-CoA + O2 => (2E)-hexacosenoyl-CoA + H2O2 | peroxisome | 1.3.3.6 | ACOX3 or ACOX1 | 7876265, 17458872
MAR03058 | (2E)-hexacosenoyl-CoA + H2O => 3-hydroxyhexacosanoyl-CoA | peroxisome | 4.2.1.17 | HADHA and EHHADH and ECI1 and ECI2 | 16385454, 8902629, 9089413
MAR03059 | 3-hydroxyhexacosanoyl-CoA + NAD+ => 3-oxohexacosanoyl-CoA + H+ + NADH | peroxisome | 1.1.1.35, 1.1.1.211 | ACAA1 and EHHADH and HSD17B4 | 16385454, 8902629, 9089413
MAR03060 | 3-oxohexacosanoyl-CoA + CoA => acetyl-CoA + tetracosanoyl-CoA | peroxisome | 2.3.1.16 | ACAA1 and MYO5B | 1679347
MAR03062 | O2 + tetracosanoyl-CoA => (2E)-tetracosenoyl-CoA + H2O2 | peroxisome | 1.3.3.6 | ACOX3 or ACOX1 | -
MAR03063 | (2E)-tetracosenoyl-CoA + H2O => 3-hydroxytetracosanoyl-CoA | peroxisome | 4.2.1.17 | HADHA and EHHADH and ECI1 and ECI2 | -
MAR03064 | 3-hydroxytetracosanoyl-CoA + NAD+ => 3-oxotetracosanoyl-CoA + H+ + NADH | peroxisome | 1.1.1.35, 1.1.1.211 | ACAA1 and EHHADH and HSD17B4 | -
MAR03065 | 3-oxotetracosanoyl-CoA + CoA => acetyl-CoA + docosanoyl-CoA | peroxisome | 2.3.1.16 | ACAA1 and MYO5B | -
MAR03066 | docosanoyl-CoA + O2 => (2E)-docosenoyl-CoA + H2O2 | peroxisome | 1.3.3.6 | ACOX3 or ACOX1 | -
MAR03067 | (2E)-docosenoyl-CoA + H2O => 3-hydroxydocosanoyl-CoA | peroxisome | 4.2.1.17 | HADHA and EHHADH and ECI1 and ECI2 | -
MAR03068 | 3-hydroxydocosanoyl-CoA + NAD+ => 3-oxodocosanoyl-CoA + H+ + NADH | peroxisome | 1.1.1.35, 1.1.1.211 | ACAA1 and EHHADH and HSD17B4 | -
MAR03069 | 3-oxodocosanoyl-CoA + CoA => acetyl-CoA + eicosanoyl-CoA | peroxisome | 2.3.1.16 | ACAA1 and MYO5B | -
MAR03070 | eicosanoyl-CoA + O2 => (2E)-eicosenoyl-CoA + H2O2 | peroxisome | 1.3.3.6 | ACOX3 or ACOX1 | -
MAR03071 | (2E)-eicosenoyl-CoA + H2O => 3-hydroxyeicosanoyl-CoA | peroxisome | 4.2.1.17 | HADHA and EHHADH and ECI1 and ECI2 | -
MAR03072 | 3-hydroxyeicosanoyl-CoA + NAD+ => 3-oxoeicosanoyl-CoA + H+ + NADH | peroxisome | 1.1.1.35, 1.1.1.211 | ACAA1 and EHHADH and HSD17B4 | -
MAR03073 | 3-oxoeicosanoyl-CoA + CoA => acetyl-CoA + stearoyl-CoA | peroxisome | 2.3.1.16 | ACAA1 and MYO5B | -
MAR03074 | O2 + stearoyl-CoA => (2E)-octadecenoyl-CoA + H2O2 | peroxisome | 1.3.3.6 | ACOX3 or ACOX1 | -
MAR03075 | (2E)-octadecenoyl-CoA + H2O => 3-hydroxyoctadecanoyl-CoA | peroxisome | 4.2.1.17 | HADHA and EHHADH and ECI1 and ECI2 | -
MAR03076 | 3-hydroxyoctadecanoyl-CoA + NAD+ => 3-oxooctadecanoyl-CoA + H+ + NADH | peroxisome | 1.1.1.35, 1.1.1.211 | ACAA1 and EHHADH and HSD17B4 | -
MAR03077 | 3-oxooctadecanoyl-CoA + CoA => acetyl-CoA + palmitoyl-CoA | peroxisome | 2.3.1.16 | ACAA1 and MYO5B | -
MAR03078 | O2 + palmitoyl-CoA => (2E)-hexadecenoyl-CoA + H2O2 | peroxisome | 1.3.3.6 | ACOX3 or ACOX1 | 17603022, 6240978, 7876265
MAR03079 | (2E)-hexadecenoyl-CoA + H2O => (S)-3-hydroxyhexadecanoyl-CoA | peroxisome | 4.2.1.17 | HADHA and EHHADH and ECI1 and ECI2 | 8012501, 8188243
MAR03080 | (S)-3-hydroxyhexadecanoyl-CoA + NAD+ => 3-oxopalmitoyl-CoA + H+ + NADH | peroxisome | 1.1.1.35, 1.1.1.211 | ACAA1 and EHHADH and HSD17B4 | 10231530, 10329704, 1550553, 1651711, 7150615, 8188243, 8687463, 9553139
MAR03081 | 3-oxopalmitoyl-CoA + CoA => acetyl-CoA + myristoyl-CoA | peroxisome | 2.3.1.16 | ACAA1 and MYO5B | 10706581, 1121274, 1679347, 3194209, 6378901, 8241273
MAR03082 | myristoyl-CoA + O2 => (2E)-tetradecenoyl-CoA + H2O2 | peroxisome | 1.3.3.6 | ACOX3 or ACOX1 | 17603022, 6240978, 7876265
MAR03083 | (2E)-tetradecenoyl-CoA + H2O => (S)-3-hydroxytetradecanoyl-CoA | peroxisome | 4.2.1.17 | HADHA and EHHADH and ECI1 and ECI2 | 8012501, 8188243
MAR03084 | (S)-3-hydroxytetradecanoyl-CoA + NAD+ => 3-oxotetradecanoyl-CoA + H+ + NADH | peroxisome | 1.1.1.35, 1.1.1.211 | ACAA1 and EHHADH and HSD17B4 | 10231530, 10329704, 1550553, 1651711, 7150615, 8188243, 8687463, 9553139
MAR03085 | 3-oxotetradecanoyl-CoA + CoA => acetyl-CoA + lauroyl-CoA | peroxisome | 2.3.1.16 | ACAA1 and MYO5B | 1121274, 1679347, 3194209, 6378901, 8241273
MAR03086 | lauroyl-CoA + O2 => (2E)-dodecenoyl-CoA + H2O2 | peroxisome | 1.3.3.6 | ACOX3 or ACOX1 | 17603022, 6240978, 7876265
MAR03087 | (2E)-dodecenoyl-CoA + H2O => (S)-3-hydroxydodecanoyl-CoA | peroxisome | 4.2.1.17 | HADHA and EHHADH and ECI1 and ECI2 | 8012501, 8188243
MAR03088 | (S)-3-hydroxydodecanoyl-CoA + NAD+ => 3-oxododecanoyl-CoA + H+ + NADH | peroxisome | 1.1.1.35, 1.1.1.211 | ACAA1 and EHHADH and HSD17B4 | 10231530, 10329704, 1550553, 1651711, 7150615, 8188243, 8687463, 9553139
MAR03089 | 3-oxododecanoyl-CoA + CoA => acetyl-CoA + decanoyl-CoA | peroxisome | 2.3.1.16 | ACAA1 and MYO5B | 1121274, 1679347, 3194209, 6378901, 8241273
MAR03090 | decanoyl-CoA + O2 => (2E)-decenoyl-CoA + H2O2 | peroxisome | 1.3.3.6 | ACOX3 or ACOX1 | 17603022, 6240978, 7876265
MAR03091 | (2E)-decenoyl-CoA + H2O => (S)-hydroxydecanoyl-CoA | peroxisome | 4.2.1.17 | HADHA and EHHADH and ECI1 and ECI2 | 8012501, 8188243
MAR03092 | (S)-hydroxydecanoyl-CoA + NAD+ => 3-oxodecanoyl-CoA + H+ + NADH | peroxisome | 1.1.1.35, 1.1.1.211 | ACAA1 and EHHADH and HSD17B4 | 10231530, 10329704, 1550553, 1651711, 7150615, 8188243, 8687463, 9553139
MAR03093 | 3-oxodecanoyl-CoA + CoA => acetyl-CoA + octanoyl-CoA | peroxisome | 2.3.1.16 | ACAA1 and MYO5B | 1121274, 1679347, 3194209, 6378901, 8241273
MAR03094 | O2 + octanoyl-CoA => (2E)-octenoyl-CoA + H2O2 | peroxisome | 1.3.3.6 | ACOX3 or ACOX1 | 13295225, 3597357
MAR03095 | (2E)-octenoyl-CoA + H2O => (S)-hydroxyoctanoyl-CoA | peroxisome | 4.2.1.17 | HADHA and EHHADH and ECI1 and ECI2 | 8012501, 8188243, 13295248
MAR03096 | (S)-hydroxyoctanoyl-CoA + NAD+ => 3-oxooctanoyl-CoA + H+ + NADH | peroxisome | 1.1.1.35, 1.1.1.211 | ACAA1 and EHHADH and HSD17B4 | 10231530, 10329704, 1550553, 1651711, 7150615, 8188243, 8687463, 9553139, 8687463
MAR03097 | 3-oxooctanoyl-CoA + CoA => acetyl-CoA + hexanoyl-CoA | peroxisome | 2.3.1.16 | ACAA1 and MYO5B | 1121274, 1679347, 3194209, 6378901, 8241273, 1550553
MAR03098 | hexanoyl-CoA + O2 => (2E)-hexenoyl-CoA + H2O2 | peroxisome | 1.3.3.6 | ACOX3 or ACOX1 | 13295225, 3597357
MAR03099 | (2E)-hexenoyl-CoA + H2O => (S)-hydroxyhexanoyl-CoA | peroxisome | 4.2.1.17 | HADHA and EHHADH and ECI1 and ECI2 | 8012501, 8188243
MAR03100 | (S)-hydroxyhexanoyl-CoA + NAD+ => 3-oxohexanoyl-CoA + H+ + NADH | peroxisome | 1.1.1.35, 1.1.1.211 | ACAA1 and EHHADH and HSD17B4 | 10231530, 10329704, 1550553, 1651711, 7150615, 8188243, 8687463, 9553139, 8687463
MAR03101 | 3-oxohexanoyl-CoA + CoA => acetyl-CoA + butyryl-CoA | peroxisome | 2.3.1.16 | ACAA1 and MYO5B | 10806397, 1121274, 1679347, 1735445, 1979337, 2048733, 3194209, 6378901, 8241273, 1550553
MAR03102 | butyryl-CoA + O2 => crotonyl-CoA + H2O2 | peroxisome | 1.3.3.6 | ACOX3 or ACOX1 | 13295225, 3597357
MAR03103 | crotonyl-CoA + H2O => (S)-3-hydroxybutyryl-CoA | peroxisome | 4.2.1.17 | HADHA and EHHADH and ECI1 and ECI2 | 1735445, 8012501, 8188243, 13295248
MAR03104 | (S)-3-hydroxybutyryl-CoA + NAD+ => acetoacetyl-CoA + H+ + NADH | peroxisome | 1.1.1.35, 1.1.1.211 | ACAA1 and EHHADH and HSD17B4 | 10231530, 10329704, 1651711, 1735445, 6773478, 7150615, 8188243, 8687463, 9553139, 8687463, 10231530